ecModel_batch (SysBioChalmers/EnzymeConstrained_humanModels): genome-scale metabolic model of Homo sapiens
File ecModel_batch.mat in the GitHub repository SysBioChalmers/EnzymeConstrained_humanModels.
Automatically generated model for HOP-62

The model has 23676 reactions, 10374 metabolites and 2243 genes. Metabolites by compartment: cytosol 3363, extracellular 2768, mitochondria 1240, endoplasmic reticulum 861, boundary 672, peroxisome 570, lysosome 419, Golgi apparatus 323, nucleus 157, inner mitochondria 1.

Subsystems (reactions, genes):
- Transport reactions: 3361, 357
- Reactions with no subsystem: 2008, 2008
- Exchange/demand reactions: 1428, 10
- Leukotriene metabolism: 1050, 124
- Fatty acid oxidation: 975, 58
- Estrogen metabolism: 791, 32
- Fatty acid activation (cytosolic): 706, 7
- Fatty acid activation (endoplasmic reticular): 658, 7
- Arachidonic acid metabolism: 510, 61
- Purine metabolism: 452, 95
- Nucleotide metabolism: 439, 142
- Carnitine shuttle (mitochondrial): 425, 6
- Isolated: 386, 377
- Glycerolipid metabolism: 361, 43
- Vitamin E metabolism: 360, 32
- Glycerophospholipid metabolism: 345, 78
- Inositol phosphate metabolism: 332, 85
- Carnitine shuttle (cytosolic): 330, 2
- Pyrimidine metabolism: 316, 60
- Beta oxidation of even-chain fatty acids (mitochondrial): 311, 12
- Acyl-CoA hydrolysis: 302, 6
- Carnitine shuttle (endoplasmic reticular): 293, 6
- Metabolism of xenobiotics by cytochrome P450: 287, 40
- Phenylalanine, tyrosine and tryptophan biosynthesis: 284, 57
- Bile acid biosynthesis: 230, 63
- Keratan sulfate biosynthesis: 225, 15
- Sphingolipid metabolism: 217, 102
- Prostaglandin biosynthesis: 208, 28
- N-glycan metabolism: 194, 64
- Omega-3 fatty acid metabolism: 191, 39
- Lysine metabolism: 188, 51
- Keratan sulfate degradation: 173, 13
- Retinol metabolism: 158, 33
- Drug metabolism: 148, 24
- Tricarboxylic acid cycle and glyoxylate/dicarboxylate metabolism: 147, 45
- Glycosphingolipid metabolism: 147, 59
- Arginine and proline metabolism: 139, 37
- Protein modification: 138, 139
- Miscellaneous: 129, 40
- Formation and hydrolysis of cholesterol esters: 126, 2
- Glycolysis / Gluconeogenesis: 124, 55
- Acylglycerides metabolism: 121, 27
- Fatty acid biosynthesis: 115, 19
- Folate metabolism: 115, 20
- Omega-6 fatty acid metabolism: 113, 33
- Fatty acid biosynthesis (unsaturated): 112, 12
- Chondroitin / heparan sulfate biosynthesis: 111, 31
- Eicosanoid metabolism: 108, 20
- Chondroitin sulfate degradation: 104, 13
- Steroid metabolism: 102, 41
- Valine, leucine, and isoleucine metabolism: 102, 42
- Propanoate metabolism: 100, 35
- Histidine metabolism: 100, 33
- Pentose phosphate pathway: 90, 24
- Pyruvate metabolism: 84, 32
- Nicotinate and nicotinamide metabolism: 82, 34
- Protein degradation: 79, 16
- Cysteine and methionine metabolism: 79, 32
- Glycine, serine and threonine metabolism: 71, 32
- Linoleate metabolism: 71, 14
- Fatty acid elongation (even-chain): 70, 12
- Glutathione metabolism: 69, 26
- Tyrosine metabolism: 68, 18
- Oxidative phosphorylation: 68, 103
- Cholesterol metabolism: 66, 26
- Biopterin metabolism: 65, 7
- Beta oxidation of even-chain fatty acids (peroxisomal): 61, 8
- Beta oxidation of odd-chain fatty acids (mitochondrial): 59, 11
- Beta oxidation of unsaturated fatty acids (n-9) (peroxisomal): 55, 9
- Androgen metabolism: 54, 14
- Ether lipid metabolism: 53, 26
- Galactose metabolism: 52, 21
- Glycosylphosphatidylinositol (GPI)-anchor biosynthesis: 49, 24
- Vitamin D metabolism: 49, 5
- Pantothenate and CoA biosynthesis: 49, 12
- Fructose and mannose metabolism: 48, 23
- Glycosphingolipid biosynthesis-ganglio series: 48, 14
- Fatty acid biosynthesis (even-chain): 47, 5
- Beta oxidation of poly-unsaturated fatty acids (mitochondrial): 47, 11
- Starch and sucrose metabolism: 45, 16
- Metabolism of other amino acids: 44, 18
- Beta oxidation of phytanic acid (peroxisomal): 44, 19
- Cholesterol biosynthesis 1 (Bloch pathway): 44, 18
- Beta oxidation of unsaturated fatty acids (n-9) (mitochondrial): 43, 13
- Fatty acid elongation (odd-chain): 42, 12
- Alanine, aspartate and glutamate metabolism: 41, 23
- Amino sugar and nucleotide sugar metabolism: 41, 25
- Beta oxidation of di-unsaturated fatty acids (n-6) (mitochondrial): 41, 15
- O-glycan metabolism: 39, 21
- Fatty acid desaturation (even-chain): 38, 5
- Beta oxidation of unsaturated fatty acids (n-7) (mitochondrial): 36, 13
- Heparan sulfate degradation: 32, 11
- Pool reactions: 30, 13
- Cholesterol biosynthesis 3 (Kandustch-Russell pathway): 30, 9
- Fatty acid biosynthesis (odd-chain): 29, 1
- Beta oxidation of di-unsaturated fatty acids (n-6) (peroxisomal): 29, 11
- Butanoate metabolism: 28, 16
- Glycosphingolipid biosynthesis-lacto and neolacto series: 28, 11
- Pentose and glucuronate interconversions: 27, 12
- Porphyrin metabolism: 27, 17
- C5-branched dibasic acid metabolism: 24, 3
- Carnitine shuttle (peroxisomal): 20, 6
- Beta-alanine metabolism: 20, 12
- Aminoacyl-tRNA biosynthesis: 20, 20
- Vitamin B6 metabolism: 20, 8
- Phosphatidylinositol phosphate metabolism: 18, 12
- Terpenoid backbone biosynthesis: 17, 12
- Serotonin and melatonin biosynthesis: 16, 13
- Artificial: 16, 0
- Vitamin B12 metabolism: 15, 2
- Glycosphingolipid biosynthesis-globo series: 15, 12
- Tryptophan metabolism: 14, 13
- Biotin metabolism: 14, 3
- Beta oxidation of branched-chain fatty acids (mitochondrial): 13, 9
- Nitrogen metabolism: 12, 5
- Beta oxidation of unsaturated fatty acids (n-7) (peroxisomal): 12, 9
- Blood group biosynthesis: 12, 8
- Ascorbate and aldarate metabolism: 11, 8
- ROS detoxification: 10, 5
- Ubiquinone synthesis: 9, 3
- Sulfur metabolism: 9, 5
- Riboflavin metabolism: 9, 8
- Bile acid recycling: 8, 5
- Vitamin A metabolism: 8, 4
- Lipoic acid metabolism: 8, 3
- Heme degradation: 6, 3
- Fatty acid desaturation (odd-chain): 6, 2
- Thiamine metabolism: 5, 3
- Protein assembly: 4, 1
- Cholesterol biosynthesis 2: 4, 3
- Artificial reactions: 3, 0
- Triacylglycerol synthesis: 2, 2
- Heme synthesis: 2, 2
- Phenylalanine metabolism: 2, 1
- R group synthesis: 1, 0
- Beta oxidation of odd-chain fatty acids (peroxisomal): 1, 0
- Glucocorticoid biosynthesis: 1, 1
- Vitamin B2 metabolism: 1, 1
- CoA synthesis: 1, 1
- Exchange and demand reactions: 1, 0